# Cardiolipin Biosynthesis CL(14:1(11Z)/14:1(9Z)/18:1(9Z)/22:0) (PW009654)

Organism: Saccharomyces cerevisiae S288C
Source: YMDB

## Proteins
Probable 1-acyl-sn-glycerol-3-phosphate acyltransferase (SLC1, YDL052C, P33333); Glycerol-3-phosphate O-acyltransferase 1 (GPT1, YBL011W, P32784); Glycerol-3-phosphate O-acyltransferase 2 (GPT2, YKR067W, P36148); Lysophospholipid acyltransferase (ALE1, YOR175C, Q08548); CDP-diacylglycerol--glycerol-3-phosphate 3-phosphatidyltransferase (PGS1, YCL004W, P25578); Phosphatidate cytidylyltransferase (CDS1, YBR029C, P38221); Cardiolipin synthase (CRD1, YDL142C, Q07560); Lipase 5 (TGL5, YOR081C, Q12043); Lipase 4 (TGL4, YKR089C, P36165); Phosphatidylglycerophosphatase GEP4, mitochondrial (GEP4, YHR100C, P38812); Taz1p (N1NWI7); Cld1p (N1P9W4); Mitochondrial distribution and morphology protein 35 (MDM35, YKL053C-A, O60200); Mitochondrial distribution and morphology protein 10 (MDM10, YAL010C, P18409); Maintenance of mitochondrial morphology protein 1 (MMM1, YLL006W, P41800); Mitochondrial distribution and morphology protein 34 (MDM34, YGL219C, P53083); Phosphatidate cytidylyltransferase, mitochondrial (TAM41, YGR046W, P53230); Protein UPS1, mitochondrial (UPS1, YLR193C, Q05776); Lysophosphatidic acid:oleoyl-CoA acyltransferase 1 (LOA1, YPR139C, Q06508); Mitochondrial distribution and morphology protein 12 (MDM12, YOL009C, Q92328)

## Metabolites
Coenzyme A; Glycerol 3-phosphate; Pyrophosphate; LPA(16:0/0:0); Cytidine triphosphate; Palmityl-CoA; Dihydroxyacetone phosphate; Cytidine monophosphate; NADPH; NADP; hexadec-2-enoyl-CoA; palmitoyl-CoA; hydron; water; phosphate; PA(16:0/16:1(9Z)); CL(14:1(11Z)/14:1(9Z)/18:1(9Z)/22:0); 1-MLCL(0:0/16:0/16:0/16:0); 2-MLCL(16:0/16:0/16:0/0:0); CDP-DG(14:1(11Z)/14:1(9Z)); CDP-DG(18:1(9Z)/22:0); PA(14:1(11Z)/14:1(9Z)); PGP(16:0/16:0); PG(16:0/16:0); Glycerone phosphate

## Reactions of these enzymes among the pathway's metabolites
1. PA(14:1(11Z)/14:1(9Z)) + Hydrogen Ion + Cytidine triphosphate => Pyrophosphate + CDP-DG(14:1(11Z)/14:1(9Z)); enzyme: Phosphatidate cytidylyltransferase (CDS1), Phosphatidate cytidylyltransferase, mitochondrial (TAM41)
2. CDP-DG(14:1(11Z)/14:1(9Z)) + Glycerol 3-phosphate => PGP(16:0/16:0) + Hydrogen Ion + Cytidine monophosphate; enzyme: CDP-diacylglycerol--glycerol-3-phosphate 3-phosphatidyltransferase (PGS1)
3. PGP(16:0/16:0) + water => phosphate + PG(16:0/16:0); enzyme: Phosphatidylglycerophosphatase GEP4, mitochondrial (GEP4)
4. PG(16:0/16:0) + CDP-DG(18:1(9Z)/22:0) => Cytidine monophosphate + Hydrogen Ion + CL(14:1(11Z)/14:1(9Z)/18:1(9Z)/22:0); enzyme: Cardiolipin synthase (CRD1)
5. CL(14:1(11Z)/14:1(9Z)/18:1(9Z)/22:0) => 1-MLCL(0:0/16:0/16:0/16:0); enzyme: Cld1p (N1P9W4)
6. 2-MLCL(16:0/16:0/16:0/0:0) => CL(14:1(11Z)/14:1(9Z)/18:1(9Z)/22:0); enzyme: Taz1p (N1NWI7)